One subsystem of EMBL GEMs Clostridium tyrobutyricum KCTC 5387, a genome-scale metabolic model of Clostridium tyrobutyricum KCTC 5387: 3 reactions and 3 genes.
The model file names no subsystems; reactions are grouped by the subsystem or pathway that their identifiers have in BiGG, VMH, KEGG or MetaCyc, so a group may be only a fragment of its pathway.

- DCMP + H+ + H2O ⇌ DUMP + Ammonium in the cytosol. DCMP deaminase (EC 3.5.4.12), encoded by CTK_RS00785.
- Cytosine + Alpha-D-Ribose 1-phosphate → Cytidine + Phosphate in the cytosol. Pyrimidine-nucleoside phosphorylase (cytosine) (EC 2.4.2.2), encoded by CTK_RS02970.
- ITP + Uridine → H+ + IDP + UMP in the cytosol. Uridine kinase (ITP:Uridine) (EC 2.7.1.48), encoded by WP_017894666.1.

Subsystem: Pyrimidine metabolism